Cardiolipin Biosynthesis CL(a-13:0/a-17:0/18:2(9Z,11Z)/i-18:0)[rac] (PW371930)

Organism: Homo sapiens
Category: Metabolic

Reactions among these elements:
1. Dihydroxyacetone phosphate + NADH => Glycerol 3-phosphate + NAD; enzyme: Glycerol-3-phosphate dehydrogenase [NAD(+)], cytoplasmic (GPD1)
2. Anteisotridecanoyl-CoA + Glycerol 3-phosphate => Coenzyme A + LysoPA(a-13:0/0:0); enzyme: Glycerol-3-phosphate acyltransferase (GPAM)
3. LysoPA(a-13:0/0:0) + Anteisoheptadecanoyl-CoA => PA(a-13:0/a-17:0) + Coenzyme A; enzyme: 1-Acyl-sn-glycerol-3-phosphate acyltransferase epsilon (AGPAT5)
4. Cytidine triphosphate + PA(a-13:0/a-17:0) => Pyrophosphate + CDP-DG(a-13:0/a-17:0); enzyme: Phosphatidate cytidylyltransferase 2 (CDS2)
5. CDP-DG(a-13:0/a-17:0) + Glycerol 3-phosphate => PGP(a-13:0/a-17:0) + Cytidine monophosphate; enzyme: CDP-diacylglycerol--glycerol-3-phosphate 3-phosphatidyltransferase, mitochondrial (PGS1)

Proteins:
Glycerol-3-phosphate dehydrogenase [NAD(+)], cytoplasmic (GPD1, P21695); 1-Acyl-sn-glycerol-3-phosphate acyltransferase epsilon (AGPAT5, Q9NUQ2); Phosphatidate cytidylyltransferase 2 (CDS2, O95674); CDP-diacylglycerol--glycerol-3-phosphate 3-phosphatidyltransferase, mitochondrial (PGS1, Q32NB8); Phosphatidylglycerophosphatase and protein-tyrosine phosphatase 1 (PTPMT1, Q8WUK0); Cardiolipin synthase (CRLS1, Q9UJA2); Glycerol-3-phosphate acyltransferase

Genes in the diagram:
GPAM

Metabolites:
Anteisoheptadecanoyl-CoA; Anteisotridecanoyl-CoA; CDP-DG(18:2(9Z,11Z)/i-18:0); CDP-DG(a-13:0/a-17:0); Coenzyme A; Cytidine monophosphate; Cytidine triphosphate; Dihydroxyacetone phosphate; Glycerol 3-phosphate; Hydrogen Ion; LysoPA(a-13:0/0:0); NAD; NADH; PA(a-13:0/a-17:0); PG(16:0/16:0); PGP(a-13:0/a-17:0); Phosphate; Pyrophosphate; Water

Description:
Cardiolipin (CL) is an important component of the inner mitochondrial membrane where it constitutes about 20% of the total lipid composition. It is essential for the optimal function of numerous enzymes that are involved in mitochondrial energy metabolism (Wikipedia). Cardiolipin biosynthesis occurs mainly in the mitochondria, but there also exists an alternative synthesis route for CDP-diacylglycerol that takes place in the endoplasmic reticulum. This second route may supplement this pathway. All membrane-localized enzymes are coloured dark green in the image. First, dihydroxyacetone phosphate (or glycerone phosphate) from glycolysis is used by the cytosolic enzyme glycerol-3-phosphate dehydrogenase [NAD(+)] to synthesize sn-glycerol 3-phosphate. Second, the mitochondrial outer membrane enzyme glycerol-3-phosphate acyltransferase esterifies an acyl-group to the sn-1 position of sn-glycerol 3-phosphate to form 1-acyl-sn-glycerol 3-phosphate (lysophosphatidic acid or LPA). Third, the enzyme 1-acyl-sn-glycerol-3-phosphate acyltransferase converts LPA into phosphatidic acid (PA or 1,2-diacyl-sn-glycerol 3-phosphate) by esterifying an acyl-group to the sn-2 position of the glycerol backbone. PA is then transferred to the inner mitochondrial membrane to continue cardiolipin synthesis. Fourth, magnesium-dependent phosphatidate cytidylyltransferase catalyzes the conversion of PA into CDP-diacylglycerol. Fifth, CDP-diacylglycerol--glycerol-3-phosphate 3-phosphatidyltransferase synthesizes phosphatidylglycerophosphate (PGP). Sixth, phosphatidylglycerophosphatase and protein-tyrosine phosphatase dephosphorylates PGP to form phosphatidylglycerol (PG). Last, cardiolipin synthase catalyzes the synthesis of cardiolipin by transferring a phosphatidyl group from a second CDP-diacylglycerol to PG. It requires a divalent metal cation cofactor.

References:
PMID 16678169, PMID 21173190, PMID 22409430, PMID 16460752